KBase model GCF_000747525.1: genome-scale metabolic model of Sphingobacterium sp. ML3W

The model has 1112 reactions, 1044 metabolites and 759 genes. Metabolites by compartment: cytosol 977, extracellular space 67.
The model file names no subsystems; reactions are grouped by the subsystem or pathway that their identifiers have in BiGG, VMH, KEGG or MetaCyc, so a group may be only a fragment of its pathway.

Subsystems (reactions, genes):
- Reactions with no subsystem: 209, 190
- Glycerophospholipid metabolism: 91, 18
- Exchange and demand reactions: 68, 0
- Purine metabolism: 51, 42
- Transport: 43, 42
- Pyrimidine metabolism: 42, 40
- Porphyrin and chlorophyll metabolism: 22, 12
- Glycine, serine and threonine metabolism: 21, 27
- Arginine and proline metabolism: 20, 17
- Fatty acid biosynthesis: 20, 17
- Valine, leucine and isoleucine degradation: 19, 13
- Glycolysis / Gluconeogenesis: 19, 30
- Phenylalanine, tyrosine and tryptophan biosynthesis: 19, 18
- Fatty acid elongation: 18, 8
- Lipopolysaccharide biosynthesis: 18, 11
- Folate biosynthesis: 16, 16
- Transport, Inner Membrane: 16, 17
- Nicotinate and nicotinamide metabolism: 16, 13
- Histidine metabolism: 15, 17
- Alanine, aspartate and glutamate metabolism: 15, 20
- Terpenoid backbone biosynthesis: 14, 8
- Amino sugar and nucleotide sugar metabolism: 13, 21
- Glyoxylate and dicarboxylate metabolism: 13, 15
- Cysteine and methionine metabolism: 12, 14
- Ubiquinone and other terpenoid-quinone biosynthesis: 12, 6
- Citrate cycle (TCA cycle): 11, 12
- Pantothenate and CoA biosynthesis: 11, 9
- Pentose and glucuronate interconversions: 11, 9
- Pentose phosphate pathway: 10, 10
- Lipopolysaccharide Biosynthesis / Recycling: 10, 0
- Fructose and mannose metabolism: 9, 10
- Riboflavin metabolism: 9, 5
- Inorganic Ion Transport and Metabolism: 9, 21
- Lysine biosynthesis: 9, 7
- Valine, leucine and isoleucine biosynthesis: 9, 7
- Pyruvate metabolism: 8, 8
- Vitamin B6 metabolism: 8, 7
- Propanoate metabolism: 8, 7
- Galactose metabolism: 8, 9
- One carbon pool by folate: 7, 7
- Starch and sucrose metabolism: 6, 9
- Streptomycin biosynthesis: 6, 12
- Fatty Acid Degradation: 6, 9
- Peptidoglycan biosynthesis: 5, 3
- Oxidative Phosphorylation: 5, 7
- Thiamine metabolism: 5, 5
- Benzoate degradation: 5, 5
- Cofactor and Prosthetic Group Biosynthesis: 4, 9
- Phenylalanine metabolism: 4, 6
- beta-Alanine metabolism: 4, 8
- Glycerolipid metabolism: 4, 8
- Carotenoid biosynthesis: 3, 1
- Methane metabolism: 3, 5
- Alternate Carbon Metabolism: 3, 6
- Nitrogen metabolism: 3, 2
- Citric Acid Cycle: 3, 4
- D-Glutamine and D-glutamate metabolism: 3, 3
- Naphthalene degradation: 3, 1
- Synthesis and degradation of ketone bodies: 3, 3
- Cysteine Metabolism: 2, 4
- Transport, extracellular: 2, 2
- Transport, Vacuolar: 2, 2
- Transport, Outer Membrane Porin: 2, 2
- catechol degradation to beta-ketoadipate: 2, 2
- Carbon fixation in photosynthetic organisms: 2, 4
- Inositol phosphate metabolism: 2, 2
- Aminobenzoate degradation: 2, 4
- Sulfur metabolism: 2, 1
- superpathway of chorismate metabolism: 2, 2
- Lysine degradation: 2, 5
- Glutathione metabolism: 2, 5
- adenosylcobalamin biosynthesis II (aerobic): 2, 1
- D-Alanine metabolism: 2, 1
- aerobic respiration I (cytochrome c): 2, 4
- long-chain fatty acid activation: 2, 2
- Valine, leucine, and isoleucine metabolism: 2, 2
- Lipid A-core biosynthesis (E. coli K-12): 2, 0
- Biosynthesis of siderophore group nonribosomal peptides: 1, 1
- superpathway of (Kdo)2-lipid A biosynthesis: 1, 1
- (aminomethyl)phosphonate degradation: 1, 1
- Methionine Metabolism: 1, 1
- Taurine and hypotaurine metabolism: 1, 1
- Polycyclic aromatic hydrocarbon degradation: 1, 1
- Purine and Pyrimidine Biosynthesis: 1, 1
- Cyanoamino acid metabolism: 1, 1
- glycerol degradation I: 1, 1
- superpathway of phospholipid biosynthesis I (bacteria): 1, 2
- Transport, periplasmatic: 1, 1
- Lipoic acid metabolism: 1, 1
- superoxide radicals degradation: 1, 3
- TCA cycle VII (acetate-producers): 1, 1
- Dioxin degradation: 1, 1
- Oxidoreduction of electron transfer metabolites: 1, 26
- rubber biosynthesis: 1, 1
- Lipids: 1, 1
- ATP biosynthesis: 1, 5
- Butanoate metabolism: 1, 3
- superpathway of methylglyoxal degradation: 1, 1
- enterobacterial common antigen biosynthesis: 1, 1
- pyruvate fermentation to hexanol (engineered): 1, 1
- pyruvate to cytochrome bo oxidase electron transfer: 1, 1
- Carbon fixation pathways in prokaryotes: 1, 3
- superpathway of cytosolic glycolysis (plants), pyruvate dehydrogenase and TCA cycle: 1, 3
- Channel-type facilitator: 1, 2
- Styrene degradation: 1, 1
- Nucleotide Metabolism: 1, 1
- superpathway of histidine, purine, and pyrimidine biosynthesis: 1, 1
- Biotin metabolism: 1, 1
- Tryptophan metabolism: 1, 1
- sedoheptulose bisphosphate bypass: 1, 2
- Alternate Carbon: 1, 1
- Fatty acid activation: 1, 2
- L-lysine biosynthesis I: 1, 0
- Fatty acid synthesis: 1, 0
- Toluene degradation: 1, 0
- Teichoic acid biosynthesis: 1, 0

Biomass reaction GramNegativeBiomass auto biomass: 35.5403 H2O + 40.1102 ATP + 0.00309647 NAD + 0.00309647 NADP + 0.00309647 CoA + 0.00309647 FAD + 0.00309647 Pyridoxal phosphate + 0.00309647 S-Adenosyl-L-methionine + 0.219088 L-Glutamate + 0.00309647 Heme + 0.00309647 Mn2+ + 0.50987 Glycine + 0.00309647 Zn2+ + 0.427934 L-Alanine + 0.135407 GTP + 0.285438 L-Lysine + 0.200831 L-Aspartate + 0.00309647 GSH + 0.00309647 Sulfate + 0.246697 L-Arginine + 0.0841036 CTP + 0.219088 L-Glutamine + 0.179456 L-Serine + 0.00309647 TPP + 0.00309647 Cu2+ + 0.127801 L-Methionine + 0.0908319 UTP + 0.00309647 Ca2+ + 0.0472019 L-Tryptophan + 0.154519 L-Phenylalanine + 0.120677 L-Tyrosine + 0.0761465 L-Cysteine + 0.00309647 Tetrahydrofolate + 0.00309647 Cl- + 0.375389 L-Leucine + 0.0201888 dATP + 0.00309647 Putrescine + 0.0792636 L-Histidine + 0.184355 L-Proline + 0.200831 L-Asparagine + 0.00309647 Co2+ + 0.352233 L-Valine + 0.211073 L-Threonine + 0.00309647 Calomide + 0.00309647 10-Formyltetrahydrofolate + 0.00309647 K+ + 0.00309647 Riboflavin + 0.0118569 dGTP + 0.00309647 Mg + 0.00309647 Spermidine + 0.241799 L-Isoleucine + 0.00309647 5-Methyltetrahydrofolate + 0.0118569 dCTP + 0.0201888 TTP + 0.00309647 Siroheme + 0.0250106 Bactoprenyl diphosphate + 0.00309647 Fe2+ + 0.00309647 fe3 + 0.00309647 ACP + 0.00309647 2-Demethylmenaquinone 8 + 0.0250106 core oligosaccharide lipid A + 0.00309647 Menaquinone 8 + 0.010648 phosphatidylethanolamine dioctadecanoyl + 0.010648 Phosphatidylglycerol dioctadecanoyl + 0.00309647 Ubiquinone-8 + 0.0250106 Peptidoglycan polymer (n subunits) + 0.010648 Diisoheptadecanoylphosphatidylethanolamine + 0.010648 Dianteisoheptadecanoylphosphatidylethanolamine + 0.010648 Diisoheptadecanoylphosphatidylglycerol + 0.010648 Dianteisoheptadecanoylphosphatidylglycerol + 0.010648 Stearoylcardiolipin (B. subtilis) + 0.010648 Isoheptadecanoylcardiolipin (B. subtilis) + 0.010648 Anteisoheptadecanoylcardiolipin (B. subtilis) + Protein biosynthesis + DNA replication + RNA transcription => 40 ADP + 39.9969 Phosphate + 0.484609 PPi + 40 H+ + 0.00309647 Dimethylbenzimidazole + 0.00309647 Cobinamide + Biomass + 0.00309647 apo-ACP + 0.0250106 Peptidoglycan polymer (n-1 subunits)